AGORA2 Escherichia coli P0305260 13: Lipopolysaccharide biosynthesis
Organism: Escherichia coli P0305260 13
30 reactions and 20 genes.

1. 3-deoxy-D-manno-octulosonic-acid 8-phosphate synthease, reversible, EC 2.5.1.55
   D-Arabinose 5-phosphate + H2O + Phosphoenolpyruvate <-> 3-Deoxy-D-manno-octulosonate 8-phosphate + phosphate  (cytosol)
   Genes: ECP030526013_RS06985
   MetaNetX MNXR3176

2. 3-deoxy-manno-octulosonate-8-phosphatase, EC 3.1.3.45
   H2O + 3-Deoxy-D-manno-octulosonate 8-phosphate -> 3-Deoxy-D-manno-2-octulosonate + phosphate  (cytosol)
   Genes: ECP030526013_RS17200
   MetaNetX MNXR3175

3. 3-deoxy-manno-octulosonate cytidylyltransferase, EC 2.7.7.38
   CTP + 3-Deoxy-D-manno-2-octulosonate -> CMP-3-deoxy-D-manno-octulosonate + Diphosphate  (cytosol)
   Genes: ECP030526013_RS05200
   MetaNetX MNXR69298

4. 3-deoxy-D-manno-octulosonic acid transferase, EC 2.4.99.13
   CMP-3-deoxy-D-manno-octulosonate + KDO-lipid IV(A) <-> CMP + H+ + KDO(2)-lipid IV(A)  (cytosol)
   MetaNetX MNXR3620

5. Endotoxin Synthesis (lauroyl transferase), EC 2.3.1.-
   Dodecanoyl-ACP (n-C12:0ACP) + KDO(2)-lipid IV(A) -> acyl carrier protein + KDO(2)-lipid IV(A) with laurate  (cytosol)
   Genes: ECP030526013_RS10125 or ECP030526013_RS13020 or ECP030526013_RS06265
   MetaNetX MNXR37169

6. Endotoxin Synthesis (myristoyl transferase), EC 2.3.1.-
   KDO(2)-lipid IV(A) with laurate + Myristoyl-ACP (n-C14:0ACP) -> acyl carrier protein + KDO(2)-lipid (A)  (cytosol)
   MetaNetX MNXR26675

7. heptosyltransferase I (LPS core synthesis), EC 2.4.1.-
   ADP-L-glycero-D-manno-heptose + KDO(2)-lipid (A) -> ADP + H+ + heptosyl-kdo2-lipidA  (cytosol)
   Genes: ECP030526013_RS19380
   MetaNetX MNXR2941

8. heptosyltransferase II (LPS core synthesis), EC 2.4.1.-
   ADP-L-glycero-D-manno-heptose + heptosyl-kdo2-lipidA -> ADP + H+ + heptosyl-heptosyl-kdo2-lipidA  (cytosol)
   Genes: ECP030526013_RS19375
   MetaNetX MNXR2942

9. LPS heptose kinase I (LPS core synthesis), EC 2.7.1.166
   ATP + heptosyl-heptosyl-kdo2-lipidA -> ADP + H+ + phospho-heptosyl-heptosyl-kdo2-lipidA  (cytosol)
   Genes: ECP030526013_RS19415
   MetaNetX MNXR69227

10. heptosyltransferase III (LPS core synthesis), EC 2.4.1.-
   ADP-L-glycero-D-manno-heptose + phospho-heptosyl-heptosyl-kdo2-lipidA -> ADP + H+ + heptosyl-phospho-heptosyl-heptosyl-kdo2-lipidA  (cytosol)
   Genes: ECP030526013_RS19425
   MetaNetX MNXR83108

11. LPS heptose kinase II (LPS core synthesis), EC 2.7.1.167
   ATP + heptosyl-phospho-heptosyl-heptosyl-kdo2-lipidA -> ADP + H+ + phospho-heptosyl-phospho-heptosyl-heptosyl-kdo2-lipidA  (cytosol)
   Genes: ECP030526013_RS19400
   MetaNetX MNXR69228

12. 3-deoxy-D-manno-octulosonic acid transferase III (LPS core biosynthesis), EC 2.4.99.12
   CMP-3-deoxy-D-manno-octulosonate + phospho-heptosyl-phospho-heptosyl-heptosyl-kdo2-lipidA -> CMP + H+ + kdo-phospho-heptosyl-phospho-heptosyl-heptosyl-kdo2-lipidA  (cytosol)
   MetaNetX MNXR69478

13. rhamnosyltransferase I (LPS core biosynthesis), EC 2.4.1.-
   dTDP-L-rhamnose + kdo-phospho-heptosyl-phospho-heptosyl-heptosyl-kdo2-lipidA -> dTDP + H+ + inner core oligosaccharide lipid A (E coli)  (cytosol)
   MetaNetX MNXR94267

14. glucosyltransferase I (LPS core synthesis), EC 2.4.1.-
   inner core oligosaccharide lipid A (E coli) + UDPglucose -> glucosyl-inner core oligosaccharide lipid A + H+ + UDP  (cytosol)
   Genes: ECP030526013_RS19420
   MetaNetX MNXR94192

15. galactosyltransferase I (LPS core synthesis), EC 2.4.1.-
   glucosyl-inner core oligosaccharide lipid A + UDPglucose -> galactosyl-glucosyl-inner core oligosaccharide lipid A + H+ + UDP  (cytosol)
   MetaNetX MNXR69104

16. glucosyltransferase II (LPS core synthesis), EC 2.4.1.-
   galactosyl-glucosyl-inner core oligosaccharide lipid A + UDPglucose -> glucosyl-galactosyl-glucosyl-inner core oligosaccharide lipid A + H+ + UDP  (cytosol)
   MetaNetX MNXR69158

17. glucosyltransferase III (LPS core synthesis), EC 2.4.1.-
   glucosyl-galactosyl-glucosyl-inner core oligosaccharide lipid A + UDPglucose -> glucosyl-glucosyl-galactosyl-glucosyl-inner core oligosaccharide lipid A + H+ + UDP  (cytosol)
   Genes: ECP030526013_RS19395
   MetaNetX MNXR69159

18. heptosyltransferase IV (LPS core synthesis), EC 2.4.1.56
   ADP-L-glycero-D-manno-heptose + glucosyl-glucosyl-galactosyl-glucosyl-inner core oligosaccharide lipid A -> ADP + core oligosaccharide lipid A + H+  (cytosol)
   MetaNetX MNXR83109

19. 3-deoxy-D-manno-octulosonic acid transferase, EC 2.4.99.12
   CMP-3-deoxy-D-manno-octulosonate + 2,3,23-Tetrakis(beta-hydroxymyristoyl)-D-glucosaminyl-1,6-beta-D-glucosamine 1,4-bisphosphate -> CMP + H+ + KDO-lipid IV(A)  (cytosol)
   MetaNetX MNXR3619

20. sedoheptulose 7-phosphate isomerase (reversible), EC 5.3.1.-
   Sedoheptulose 7-phosphate <-> D-Glycero-D-manno-heptose 7-phosphate  (cytosol)
   MetaNetX MNXR19002

21. D-glycero-D-manno-heptose 7-phosphate kinase, EC 2.7.1.167, 2.7.7.70
   ATP + D-Glycero-D-manno-heptose 7-phosphate -> ADP + D-Glycero-D-manno-heptose 1,7-bisphosphate + H+  (cytosol)
   MetaNetX MNXR58824

22. D-glycero-D-manno-heptose 1,7-bisphosphate phosphatase, EC 3.1.3.82, 3.1.3.83
   D-Glycero-D-manno-heptose 1,7-bisphosphate + H2O -> D-Glycero-D-manno-heptose 1-phosphate + phosphate  (cytosol)
   Genes: ECP030526013_RS00955
   MetaNetX MNXR2786

23. D-glycero-D-manno-hepose 1-phosphate adenyltransferase, EC 2.7.1.167, 2.7.7.70
   ATP + D-Glycero-D-manno-heptose 1-phosphate + H+ -> ADP-D-glycero-D-manno-heptose + Diphosphate  (cytosol)
   MetaNetX MNXR74523

24. ADP-D-glycero-D-manno-heptose epimerase, EC 5.1.3.20
   ADP-D-glycero-D-manno-heptose -> ADP-L-glycero-D-manno-heptose  (cytosol)
   Genes: ECP030526013_RS19370
   MetaNetX MNXR74422

25. dTDP-4-dehydrorhamnose reductase, reversible, EC 1.1.1.133
   dTDP-4-dehydro-6-deoxy-L-mannose(2-) + H+ + NADPH <-> dTDP-L-rhamnose + NADP+  (cytosol)
   MetaNetX MNXR69950

26. UDP-3-O-acetylglucosamine deacetylase, EC 3.5.1.108
   H2O + UDP-3-O-(3-hydroxytetradecanoyl)-N-acetylglucosamine -> Acetate + UDP-3-O-(3-hydroxytetradecanoyl)-D-glucosamine  (cytosol)
   Genes: ECP030526013_RS00430
   MetaNetX MNXR56025

27. UDP-3-O-(3-hydroxymyristoyl)glucosamine acyltransferase, EC 2.3.1.191
   (R)-3-Hydroxytetradecanoyl-[acyl-carrier protein] + UDP-3-O-(3-hydroxytetradecanoyl)-D-glucosamine -> acyl carrier protein + H+ + UDP-2,3-bis(3-hydroxytetradecanoyl)glucosamine  (cytosol)
   Genes: ECP030526013_RS00845
   MetaNetX MNXR38093

28. Lipid A disaccaride synthase, EC 2.4.1.182
   2,3-Bis(3-hydroxytetradecanoyl)-beta-D-glucosaminyl 1-phosphate + UDP-2,3-bis(3-hydroxytetradecanoyl)glucosamine -> H+ + Lipid A Disaccharide + UDP  (cytosol)
   Genes: ECP030526013_RS00860
   MetaNetX MNXR55674

29. Tetraacyldisaccharide 4kinase, EC 2.7.1.130
   ATP + Lipid A Disaccharide -> ADP + H+ + 2,3,23-Tetrakis(beta-hydroxymyristoyl)-D-glucosaminyl-1,6-beta-D-glucosamine 1,4-bisphosphate  (cytosol)
   Genes: ECP030526013_RS05185
   MetaNetX MNXR5010

30. UDP-sugar hydrolase, EC 3.6.1.45
   H2O + UDP-2,3-bis(3-hydroxytetradecanoyl)glucosamine -> 2 H+ + 2,3-Bis(3-hydroxytetradecanoyl)-beta-D-glucosaminyl 1-phosphate + UMP  (cytosol)
   Genes: ECP030526013_RS02865
   MetaNetX MNXR5314